AGORA2 Helicobacter pylori GAMchJs117Ai: Transport, periplasmatic
Organism: Helicobacter pylori GAMchJs117Ai
209 reactions.
Reactions are grouped by the subsystem they have in other AGORA2 strains.

1. 7-Aminoclonazepam diffusion extracellular to periplasm (7A_CZPtex)
   7-Aminoclonazepam [extracellular] <-> 7-Aminoclonazepam [periplasm]

2. 7-Aminoclonazepam transport, reversible, hypothetical reaction, periplasmatic (t7ACZPpp)
   7-Aminoclonazepam [periplasm] <-> 7-Aminoclonazepam [cytoplasm]

3. acetoacetate diffusion extracellular to periplasm (ACACtex)
   Acetoacetate [extracellular] <-> Acetoacetate [periplasm]

4. Acetoacetate Transport via Proton Symport, periplasmatic (ACACt2pp)
   Acetoacetate [periplasm] + H+ [periplasm] <-> Acetoacetate [cytoplasm] + H+ [cytoplasm]

5. acetate diffusion extracellular to periplasm (ACtex)
   Acetate [extracellular] <-> Acetate [periplasm]

6. acetate transporter, periplasmatic (ACtrpp)
   Acetate [periplasm] <-> Acetate [cytoplasm]

7. Adenosylcobalamin diffusion extracellular to periplasm (ADOCBLtex)
   Adenosylcobalamin [extracellular] <-> Adenosylcobalamin [periplasm]

8. Adenosylcobalamin transport via ABC system, periplasmatic (ADOCBLabcpp)
   Adenosylcobalamin [periplasm] + ATP [cytoplasm] + H2O [cytoplasm] -> Adenosylcobalamin [cytoplasm] + ADP [cytoplasm] + H+ [cytoplasm] + phosphate [cytoplasm]

9. 2-Oxoglutarate diffusion extracellular to periplasm (AKGtex)
   2-Oxoglutarate [extracellular] <-> 2-Oxoglutarate [periplasm]

10. 2-oxoglutarate reversible transport via symport, periplasmatic (AKGt2rpp)
   2-Oxoglutarate [periplasm] + H+ [periplasm] <-> 2-Oxoglutarate [cytoplasm] + H+ [cytoplasm]

11. L-alanyl-L-aspartate diffusion extracellular to periplasm (ALAASPtex)
   L-alanyl-L-aspartate [extracellular] <-> L-alanyl-L-aspartate [periplasm]

12. L-alanyl-L-aspartate transport via ABC system, periplasmatic (ALAASPabcpp)
   L-alanyl-L-aspartate [periplasm] + ATP [cytoplasm] + H2O [cytoplasm] -> ADP [cytoplasm] + L-alanyl-L-aspartate [cytoplasm] + H+ [cytoplasm] + phosphate [cytoplasm]

13. L-alanyl-L-glutamine diffusion extracellular to periplasm (ALAGLNtex)
   L-alanyl-L-glutamine [extracellular] <-> L-alanyl-L-glutamine [periplasm]

14. L-alanyl-L-glutamine transport via ABC system, periplasmatic (ALAGLNabcpp)
   L-alanyl-L-glutamine [periplasm] + ATP [cytoplasm] + H2O [cytoplasm] -> ADP [cytoplasm] + L-alanyl-L-glutamine [cytoplasm] + H+ [cytoplasm] + phosphate [cytoplasm]

15. L-alanyl-L-glutamate diffusion extracellular to periplasm (ALAGLUtex)
   L-alanyl-L-glutamate [extracellular] <-> L-alanyl-L-glutamate [periplasm]

16. L-alanyl-L-glutamate transport via ABC system, periplasmatic (ALAGLUabcpp)
   L-alanyl-L-glutamate [periplasm] + ATP [cytoplasm] + H2O [cytoplasm] -> ADP [cytoplasm] + L-alanyl-L-glutamate [cytoplasm] + H+ [cytoplasm] + phosphate [cytoplasm]

17. L-alanylglycine diffusion extracellular to periplasm (ALAGLYtex)
   L-alanylglycine [extracellular] <-> L-alanylglycine [periplasm]

18. L-alanylglycine transport via ABC system, periplasmatic (ALAGLYabcpp)
   L-alanylglycine [periplasm] + ATP [cytoplasm] + H2O [cytoplasm] -> ADP [cytoplasm] + L-alanylglycine [cytoplasm] + H+ [cytoplasm] + phosphate [cytoplasm]

19. L-alanyl-L-histidine diffusion extracellular to periplasm (ALAHIStex)
   L-alanyl-L-histidine [extracellular] <-> L-alanyl-L-histidine [periplasm]

20. L-alanyl-L-histidine transport via ABC system, periplasmatic (ALAHISabcpp)
   L-alanyl-L-histidine [periplasm] + ATP [cytoplasm] + H2O [cytoplasm] -> ADP [cytoplasm] + L-alanyl-L-histidine [cytoplasm] + H+ [cytoplasm] + phosphate [cytoplasm]

21. L-alanyl-L-leucine diffusion extracellular to periplasm (ALALEUtex)
   L-alanyl-L-leucine [extracellular] <-> L-alanyl-L-leucine [periplasm]

22. L-alanyl-L-leucine transport via ABC system, periplasmatic (ALALEUabcpp)
   L-alanyl-L-leucine [periplasm] + ATP [cytoplasm] + H2O [cytoplasm] -> ADP [cytoplasm] + L-alanyl-L-leucine [cytoplasm] + H+ [cytoplasm] + phosphate [cytoplasm]

23. L-alanyl-L-threonine diffusion extracellular to periplasm (ALATHRtex)
   L-alanyl-L-threonine [extracellular] <-> L-alanyl-L-threonine [periplasm]

24. L-alanyl-L-threonine transport via ABC system, periplasmatic (ALATHRabcpp)
   L-alanyl-L-threonine [periplasm] + ATP [cytoplasm] + H2O [cytoplasm] -> ADP [cytoplasm] + L-alanyl-L-threonine [cytoplasm] + H+ [cytoplasm] + phosphate [cytoplasm]

25. L-alanine diffusion extracellular to periplasm (ALA_Ltex)
   L-alanine [extracellular] <-> L-alanine [periplasm]

26. L-Alanine Reversible Transport via Proton Symport, periplasmatic (ALAt2rpp)
   L-alanine [periplasm] + H+ [periplasm] <-> L-alanine [cytoplasm] + H+ [cytoplasm]

27. 7-Amino Nitrozepam diffusion extracellular to periplasm (ANZPtex)
   7-Amino Nitrozepam [extracellular] <-> 7-Amino Nitrozepam [periplasm]

28. 7-Amino Nitrozepam transport, reversible, hypothetical reaction, periplasmatic (tANZPpp)
   7-Amino Nitrozepam [periplasm] <-> 7-Amino Nitrozepam [cytoplasm]

29. L-arginine diffusion extracellular to periplasm (ARG_Ltex)
   L-arginine [extracellular] <-> L-arginine [periplasm]

30. L arginine transport in via proton symport, periplasmatic (ARGt2pp)
   L-arginine [periplasm] + H+ [periplasm] -> L-arginine [cytoplasm] + H+ [cytoplasm]

31. L-asparagine diffusion extracellular to periplasm (ASN_Ltex)
   L-asparagine [extracellular] <-> L-asparagine [periplasm]

32. L-asparagine reversible transport via proton symport, periplasmatic (ASNt2rpp)
   L-asparagine [periplasm] + H+ [periplasm] <-> L-asparagine [cytoplasm] + H+ [cytoplasm]

33. L-aspartate diffusion extracellular to periplasm (ASP_Ltex)
   L-aspartate [extracellular] <-> L-aspartate [periplasm]

34. L-aspartate reversible transport via proton symport, periplasmatic (ASPt2rpp)
   L-aspartate [periplasm] + H+ [periplasm] <-> L-aspartate [cytoplasm] + H+ [cytoplasm]

35. Biotin diffusion extracellular to periplasm (BTNtex)
   Biotin [extracellular] <-> Biotin [periplasm]

36. butyrate diffusion extracellular to periplasm (BUTtex)
   Butyrate [extracellular] <-> Butyrate [periplasm]

37. Butyrate Transport via Proton Symport, Reversible, periplasmatic (BUTt2rpp)
   Butyrate [periplasm] + H+ [periplasm] <-> Butyrate [cytoplasm] + H+ [cytoplasm]

38. Benzamide transport via proton symport, periplasm (BZAMt2rpp)
   Benzamide [periplasm] + H+ [periplasm] <-> Benzamide [cytoplasm] + H+ [cytoplasm]

39. beta-glucuronidase reaction product export Benzoate, periplasmatic (BZtepp)
   benzoate [cytoplasm] -> benzoate [periplasm]

40. benzoate diffusion extracellular to periplasm (BZtex)
   benzoate [extracellular] <-> benzoate [periplasm]

41. chenodeoxycholate diffusion extracellular to periplasm (C02528tex)
   chenodeoxycholate [extracellular] <-> chenodeoxycholate [periplasm]

42. calcium(2+) diffusion extracellular to periplasm (CA2tex), EC 3.6.3.8
   calcium(2+) [extracellular] <-> calcium(2+) [periplasm]

43. Calcium transport via proton antiport, irreversible, periplasmatic (CAt4ipp)
   calcium(2+) [periplasm] + H+ [cytoplasm] -> calcium(2+) [cytoplasm] + H+ [periplasm]

44. L-cysteinylglycine diffusion extracellular to periplasm (CGLYtex)
   L-cysteinylglycine [extracellular] <-> L-cysteinylglycine [periplasm]

45. L-cysteinylglycine transport via ABC system, periplasmatic (CGLYabcpp)
   ATP [cytoplasm] + L-cysteinylglycine [periplasm] + H2O [cytoplasm] -> ADP [cytoplasm] + L-cysteinylglycine [cytoplasm] + H+ [cytoplasm] + phosphate [cytoplasm]

46. Chloramphenicol diffusion extracellular to periplasm (CHLPHNCLtex)
   Chloramphenicol [extracellular] <-> Chloramphenicol [periplasm]

47. Chloramphenicol transport, reversible, hypothetical reaction, periplasmatic (tCAPpp)
   Chloramphenicol [periplasm] <-> Chloramphenicol [cytoplasm]

48. Cholate diffusion extracellular to periplasm (CHOLATEtex)
   Cholate [extracellular] <-> Cholate [periplasm]

49. Chloride diffusion extracellular to periplasm (CLtex)
   Chloride [extracellular] <-> Chloride [periplasm]

50. Major Facilitator(MFS) TCDB:2.A.1.14.6, periplasmatic (r2137pp)
   Chloride [periplasm] <-> Chloride [cytoplasm]

51. carbon dioxide diffusion extracellular to periplasm (CO2tex)
   CO2 [extracellular] <-> CO2 [periplasm]

52. CO2 Transporter via Diffusion, periplasmatic (CO2tpp)
   CO2 [periplasm] <-> CO2 [cytoplasm]

53. Co2+ diffusion extracellular to periplasm (COBALT2tex)
   Co2+ [extracellular] <-> Co2+ [periplasm]

54. cobalt transport in/out via permease (no H+), periplasmatic (COBALTt5pp)
   Co2+ [cytoplasm] <-> Co2+ [periplasm]

55. Cu2+ diffusion extracellular to periplasm (CU2tex)
   Cu2+ [extracellular] <-> Cu2+ [periplasm]

56. Copper transport via ABC system, periplasmatic (Cuabcpp)
   ATP [cytoplasm] + Cu2+ [periplasm] + H2O [cytoplasm] -> ADP [cytoplasm] + Cu2+ [cytoplasm] + H+ [cytoplasm] + phosphate [cytoplasm]

57. L-cysteine diffusion extracellular to periplasm (CYS_Ltex)
   L-cysteine [extracellular] <-> L-cysteine [periplasm]

58. L-cysteine reversible transport via proton symport, periplasmatic (CYSt2rpp)
   L-cysteine [periplasm] + H+ [periplasm] <-> L-cysteine [cytoplasm] + H+ [cytoplasm]

59. Clonazepam diffusion extracellular to periplasm (CZPtex)
   Clonazepam [extracellular] <-> Clonazepam [periplasm]

60. Clonazepam transport, reversible, hypothetical reaction, periplasmatic (tCZPpp)
   Clonazepam [periplasm] <-> Clonazepam [cytoplasm]

61. deoxycholic acid diffusion extracellular to periplasm (DCHACtex)
   deoxycholic acid [extracellular] <-> deoxycholic acid [periplasm]

62. glycochenodeoxycholate diffusion extracellular to periplasm (DGCHOLtex)
   glycochenodeoxycholate [extracellular] <-> glycochenodeoxycholate [periplasm]

63. Fe2+ diffusion extracellular to periplasm (FE2tex)
   Fe2+ [extracellular] <-> Fe2+ [periplasm]

64. iron (II) transport via ABC system, periplasmatic (FE2abcpp)
   ATP [cytoplasm] + Fe2+ [periplasm] + H2O [cytoplasm] -> ADP [cytoplasm] + Fe2+ [cytoplasm] + H+ [cytoplasm] + phosphate [cytoplasm]

65. Fe3+ diffusion extracellular to periplasm (FE3tex)
   Fe3+ [extracellular] <-> Fe3+ [periplasm]

66. iron (III) transport via ABC system, periplasmatic (FE3abcpp), EC 3.6.3.30
   ATP [cytoplasm] + Fe3+ [periplasm] + H2O [cytoplasm] -> ADP [cytoplasm] + Fe3+ [cytoplasm] + H+ [cytoplasm] + phosphate [cytoplasm]

67. Folate diffusion extracellular to periplasm (FOLtex)
   Folate [extracellular] <-> Folate [periplasm]

68. FOLt, periplasmatic (FOLtpp)
   Folate [periplasm] + H+ [periplasm] <-> Folate [cytoplasm] + H+ [cytoplasm]

69. Fumarate diffusion extracellular to periplasm (FUMtex)
   Fumarate [extracellular] <-> Fumarate [periplasm]

70. fumarate reversible transport via symport, periplasmatic (FUMt2rpp)
   Fumarate [periplasm] + H+ [periplasm] <-> Fumarate [cytoplasm] + H+ [cytoplasm]

71. D-Galactose diffusion extracellular to periplasm (GALtex)
   D-Galactose [extracellular] <-> D-Galactose [periplasm]

72. D-Galactose Transport via Proton Symport, periplasmatic (GALt2_2pp)
   D-Galactose [periplasm] + 2 H+ [periplasm] <-> D-Galactose [cytoplasm] + 2 H+ [cytoplasm]

73. Glycocholate diffusion extracellular to periplasm (GCHOLAtex)
   glycocholate [extracellular] <-> glycocholate [periplasm]

74. D-gluconate diffusion extracellular to periplasm (GLCNtex)
   D-gluconate [extracellular] <-> D-gluconate [periplasm]

75. D-gluconate transport via proton symport, reversible, periplasmatic (GLCNt2rpp)
   D-gluconate [periplasm] + H+ [periplasm] <-> D-gluconate [cytoplasm] + H+ [cytoplasm]

76. D-glucose diffusion extracellular to periplasm (GLC_Dtex)
   D-glucose [extracellular] <-> D-glucose [periplasm]

77. D-glucose transport in via proton symport, periplasmatic (GLCt2pp)
   D-glucose [periplasm] + H+ [periplasm] -> D-glucose [cytoplasm] + H+ [cytoplasm]

78. L-glutamine diffusion extracellular to periplasm (GLN_Ltex)
   L-glutamine [extracellular] <-> L-glutamine [periplasm]

79. L-glutamate diffusion extracellular to periplasm (GLU_Ltex)
   L-glutamate [extracellular] <-> L-glutamate [periplasm]

80. Na+/glutamate symport (reversible), periplasmatic (GLUt4rpp)
   L-glutamate [periplasm] + Sodium [periplasm] <-> L-glutamate [cytoplasm] + Sodium [cytoplasm]

81. Glycyl-L-asparagine diffusion extracellular to periplasm (GLYASNtex)
   Glycyl-L-asparagine [extracellular] <-> Glycyl-L-asparagine [periplasm]

82. Glycyl-L-asparagine transport via ABC system, periplasmatic (GLYASNabcpp)
   ATP [cytoplasm] + Glycyl-L-asparagine [periplasm] + H2O [cytoplasm] -> ADP [cytoplasm] + Glycyl-L-asparagine [cytoplasm] + H+ [cytoplasm] + phosphate [cytoplasm]

83. Glycyl-L-aspartate diffusion extracellular to periplasm (GLYASPtex)
   Glycyl-L-aspartate [extracellular] <-> Glycyl-L-aspartate [periplasm]

84. Glycyl-L-aspartate transport via ABC system, periplasmatic (GLYASPabcpp)
   ATP [cytoplasm] + Glycyl-L-aspartate [periplasm] + H2O [cytoplasm] -> ADP [cytoplasm] + Glycyl-L-aspartate [cytoplasm] + H+ [cytoplasm] + phosphate [cytoplasm]

85. glycine betaine diffusion extracellular to periplasm (GLYBtex)
   glycine betaine [extracellular] <-> glycine betaine [periplasm]

86. Glycine betaine transport via ABC system, periplasmatic (GLYBabcpp)
   ATP [cytoplasm] + glycine betaine [periplasm] + H2O [cytoplasm] -> ADP [cytoplasm] + glycine betaine [cytoplasm] + H+ [cytoplasm] + phosphate [cytoplasm]

87. Gly-Cys diffusion extracellular to periplasm (GLYCYStex)
   Gly-Cys [extracellular] <-> Gly-Cys [periplasm]

88. Gly-Cys ABC transporter, periplasmatic (GLYCYSabcpp)
   ATP [cytoplasm] + Gly-Cys [periplasm] + H2O [cytoplasm] -> ADP [cytoplasm] + Gly-Cys [cytoplasm] + H+ [cytoplasm] + phosphate [cytoplasm]

89. Glycerol diffusion extracellular to periplasm (GLYCtex)
   Glycerol [extracellular] <-> Glycerol [periplasm]

90. Glycerol Transport via Channel, periplasmatic (GLYCtpp)
   Glycerol [cytoplasm] <-> Glycerol [periplasm]

91. Glycyl-L-glutamine diffusion extracellular to periplasm (GLYGLNtex)
   Glycyl-L-glutamine [extracellular] <-> Glycyl-L-glutamine [periplasm]

92. Glycyl-L-glutamine transport via ABC system, periplasmatic (GLYGLNabcpp)
   ATP [cytoplasm] + Glycyl-L-glutamine [periplasm] + H2O [cytoplasm] -> ADP [cytoplasm] + Glycyl-L-glutamine [cytoplasm] + H+ [cytoplasm] + phosphate [cytoplasm]

93. Glycyl-L-glutamate diffusion extracellular to periplasm (GLYGLUtex)
   Glycyl-L-glutamate [extracellular] <-> Glycyl-L-glutamate [periplasm]

94. Glycyl-L-glutamate transport via ABC system, periplasmatic (GLYGLUabcpp)
   ATP [cytoplasm] + Glycyl-L-glutamate [periplasm] + H2O [cytoplasm] -> ADP [cytoplasm] + Glycyl-L-glutamate [cytoplasm] + H+ [cytoplasm] + phosphate [cytoplasm]

95. Glycylleucine diffusion extracellular to periplasm (GLYLEUtex)
   Glycylleucine [extracellular] <-> Glycylleucine [periplasm]

96. Transport of Glycylleucine by the Apical Pept1 Amino Acid Transporters, periplasmatic (GLYLEUPEPT1tcpp)
   Glycylleucine [periplasm] + H+ [periplasm] -> Glycylleucine [cytoplasm] + H+ [cytoplasm]

97. Glycyl-L-methionine diffusion extracellular to periplasm (GLYMETtex)
   Glycyl-L-methionine [extracellular] <-> Glycyl-L-methionine [periplasm]

98. Glycyl-L-methionine transport via ABC system, periplasmatic (GLYMETabcpp)
   ATP [cytoplasm] + Glycyl-L-methionine [periplasm] + H2O [cytoplasm] -> ADP [cytoplasm] + Glycyl-L-methionine [cytoplasm] + H+ [cytoplasm] + phosphate [cytoplasm]

99. Glycylphenylalanine diffusion extracellular to periplasm (GLYPHEtex)
   Glycylphenylalanine [extracellular] <-> Glycylphenylalanine [periplasm]

100. Glycyl-L-phenylalanine transport via ABC system, periplasmatic (GLYPHEabcpp)
   ATP [cytoplasm] + Glycylphenylalanine [periplasm] + H2O [cytoplasm] -> ADP [cytoplasm] + Glycylphenylalanine [cytoplasm] + H+ [cytoplasm] + phosphate [cytoplasm]

101. Glycylproline diffusion extracellular to periplasm (GLYPROtex)
   Glycylproline [extracellular] <-> Glycylproline [periplasm]

102. Glycyl-L-proline transport via ABC system, periplasmatic (GLYPROabcpp)
   ATP [cytoplasm] + Glycylproline [periplasm] + H2O [cytoplasm] -> ADP [cytoplasm] + Glycylproline [cytoplasm] + H+ [cytoplasm] + phosphate [cytoplasm]

103. Glycyl-L-tyrosine diffusion extracellular to periplasm (GLYTYRtex)
   Glycyl-L-tyrosine [extracellular] <-> Glycyl-L-tyrosine [periplasm]

104. Glycyl-L-tyrosine transport via ABC system, periplasmatic (GLYTYRabcpp)
   ATP [cytoplasm] + Glycyl-L-tyrosine [periplasm] + H2O [cytoplasm] -> ADP [cytoplasm] + Glycyl-L-tyrosine [cytoplasm] + H+ [cytoplasm] + phosphate [cytoplasm]

105. Glycine diffusion extracellular to periplasm (GLYtex)
   Glycine [extracellular] <-> Glycine [periplasm]

106. Water diffusion extracellular to periplasm (H2Otex)
   H2O [extracellular] <-> H2O [periplasm]

107. H2O Transport via Diffusion, periplasmatic (H2Otpp)
   H2O [periplasm] <-> H2O [cytoplasm]

108. Hydrogen sulfide diffusion extracellular to periplasm (H2Stex)
   Hydrogen sulfide [extracellular] <-> Hydrogen sulfide [periplasm]

109. h2s transport (diffusion), periplasmatic (H2Stpp)
   Hydrogen sulfide [periplasm] <-> Hydrogen sulfide [cytoplasm]

110. L-histidine diffusion extracellular to periplasm (HIS_Ltex)
   L-histidine [extracellular] <-> L-histidine [periplasm]

111. L-histidine reversible transport via proton symport, periplasmatic (HISt2rpp)
   H+ [periplasm] + L-histidine [periplasm] <-> H+ [cytoplasm] + L-histidine [cytoplasm]

112. Hypoxanthine diffusion extracellular to periplasm (HXANtex)
   Hypoxanthine [extracellular] <-> Hypoxanthine [periplasm]

113. Hypoxanthine Transport, periplasmatic (HYXNtpp)
   Hypoxanthine [periplasm] <-> Hypoxanthine [cytoplasm]

114. proton diffusion extracellular to periplasm (Htex)
   H+ [extracellular] <-> H+ [periplasm]

115. L-isoleucine diffusion extracellular to periplasm (ILE_Ltex)
   L-isoleucine [extracellular] <-> L-isoleucine [periplasm]

116. L-isoleucine reversible transport via proton symport, periplasmatic (ILEt2rpp)
   H+ [periplasm] + L-isoleucine [periplasm] <-> H+ [cytoplasm] + L-isoleucine [cytoplasm]

117. potassium diffusion extracellular to periplasm (Ktex)
   potassium [extracellular] <-> potassium [periplasm]

118. potassium transport via uniport reversible (facilitated diffusion), periplasmatic (Kt1rpp)
   potassium [periplasm] <-> potassium [cytoplasm]

119. ZN2t4, periplasmatic (ZN2t4pp)
   H+ [periplasm] + potassium [periplasm] + Zinc [cytoplasm] <-> H+ [cytoplasm] + potassium [cytoplasm] + Zinc [periplasm]

120. Zinc diffusion extracellular to periplasm (ZN2tex)
   Zinc [extracellular] <-> Zinc [periplasm]

121. L-lactate diffusion extracellular to periplasm (LAC_Ltex)
   L-lactate [extracellular] <-> L-lactate [periplasm]

122. L-Lactate Reversible Transport via Proton Symport, periplasmatic (L_LACt2rpp)
   H+ [periplasm] + L-lactate [periplasm] <-> H+ [cytoplasm] + L-lactate [cytoplasm]

123. L-leucine diffusion extracellular to periplasm (LEU_Ltex)
   L-leucine [extracellular] <-> L-leucine [periplasm]

124. L-leucine reversible transport via proton symport, periplasmatic (LEUt2rpp)
   H+ [periplasm] + L-leucine [periplasm] <-> H+ [cytoplasm] + L-leucine [cytoplasm]

125. L-lysine diffusion extracellular to periplasm (LYS_Ltex)
   L-lysine [extracellular] <-> L-lysine [periplasm]

126. L-lysine transport out via proton antiport (cytoplasm to extracellular), periplasmatic (LYSt3pp)
   H+ [periplasm] + L-lysine [cytoplasm] -> H+ [cytoplasm] + L-lysine [periplasm]

127. Glycodeoxycholic Acid diffusion extracellular to periplasm (M01989tex)
   Glycodeoxycholic Acid [extracellular] <-> Glycodeoxycholic Acid [periplasm]

128. (S)-malate(2-) diffusion extracellular to periplasm (MAL_Ltex)
   L-malate [extracellular] <-> L-malate [periplasm]

129. na1[c]/malate symporter, periplasmatic (MALNAtpp)
   L-malate [periplasm] + Sodium [periplasm] <-> L-malate [cytoplasm] + Sodium [cytoplasm]

130. L-malate reversible transport via proton symport, periplasmatic (MALt2rpp)
   H+ [periplasm] + L-malate [periplasm] <-> H+ [cytoplasm] + L-malate [cytoplasm]

131. L-methionyl-L-alanine diffusion extracellular to periplasm (METALAtex)
   L-methionyl-L-alanine [extracellular] <-> L-methionyl-L-alanine [periplasm]

132. L-methionyl-L-alanine transport via ABC system, periplasmatic (METALAabcpp)
   ATP [cytoplasm] + H2O [cytoplasm] + L-methionyl-L-alanine [periplasm] -> ADP [cytoplasm] + H+ [cytoplasm] + L-methionyl-L-alanine [cytoplasm] + phosphate [cytoplasm]

133. L-methionine-R-sulfoxide diffusion extracellular to periplasm (METSOX_R_Ltex)
   L-methionine-R-sulfoxide [extracellular] <-> L-methionine-R-sulfoxide [periplasm]

134. L-methionine R-oxide transport via ABC system, periplasmatic (METSOX2abcpp)
   ATP [cytoplasm] + H2O [cytoplasm] + L-methionine-R-sulfoxide [periplasm] -> ADP [cytoplasm] + H+ [cytoplasm] + L-methionine-R-sulfoxide [cytoplasm] + phosphate [cytoplasm]

135. L-Methionine Sulfoxide diffusion extracellular to periplasm (METSOX_S_Ltex)
   L-Methionine Sulfoxide [extracellular] <-> L-Methionine Sulfoxide [periplasm]

136. L-methionine S-oxide transport via ABC system, periplasmatic (METSOX1abcpp)
   ATP [cytoplasm] + H2O [cytoplasm] + L-Methionine Sulfoxide [periplasm] -> ADP [cytoplasm] + H+ [cytoplasm] + L-Methionine Sulfoxide [cytoplasm] + phosphate [cytoplasm]

137. D-Methionine diffusion extracellular to periplasm (MET_Dtex)
   D-Methionine [extracellular] <-> D-Methionine [periplasm]

138. D-methionine transport via ABC system, periplasmatic (METDabcpp)
   ATP [cytoplasm] + H2O [cytoplasm] + D-Methionine [periplasm] -> ADP [cytoplasm] + H+ [cytoplasm] + D-Methionine [cytoplasm] + phosphate [cytoplasm]

139. L-methionine diffusion extracellular to periplasm (MET_Ltex)
   L-methionine [extracellular] <-> L-methionine [periplasm]

140. L-methionine transport via ABC system, periplasmatic (METabcpp)
   ATP [cytoplasm] + H2O [cytoplasm] + L-methionine [periplasm] -> ADP [cytoplasm] + H+ [cytoplasm] + L-methionine [cytoplasm] + phosphate [cytoplasm]

141. magnesium diffusion extracellular to periplasm (MG2tex)
   magnesium [extracellular] <-> magnesium [periplasm]

142. magnesium transport via ABC system, periplasmatic (MG2abcpp)
   ATP [cytoplasm] + H2O [cytoplasm] + magnesium [periplasm] -> ADP [cytoplasm] + H+ [cytoplasm] + magnesium [cytoplasm] + phosphate [cytoplasm]

143. magnesium transport in/out via permease (no H+), periplasmatic (MGt5pp)
   magnesium [cytoplasm] <-> magnesium [periplasm]

144. Menaquinone Secretion/ Uptake (Menaquinone 8), periplasmatic (MK8tpp)
   Menaquinone 8 [cytoplasm] <-> Menaquinone 8 [periplasm]

145. Menaquinone 8 diffusion extracellular to periplasm (MQN8tex)
   Menaquinone 8 [extracellular] <-> Menaquinone 8 [periplasm]

146. Mn2+ diffusion extracellular to periplasm (MN2tex)
   Mn2+ [extracellular] <-> Mn2+ [periplasm]

147. manganese transport in via proton symport, periplasmatic (MNt2pp)
   H+ [periplasm] + Mn2+ [periplasm] -> H+ [cytoplasm] + Mn2+ [cytoplasm]

148. Sodium diffusion extracellular to periplasm (NA1tex)
   Sodium [extracellular] <-> Sodium [periplasm]

149. nark, periplasmatic (NARKpp)
   Nitrite [cytoplasm] -> Nitrite [periplasm]

150. Nitrite diffusion extracellular to periplasm (NO2tex)
   Nitrite [extracellular] <-> Nitrite [periplasm]

151. sodium transport out via proton antiport, periplasmatic (NAt3pp)
   H+ [periplasm] + Sodium [cytoplasm] -> H+ [cytoplasm] + Sodium [periplasm]

152. Nicotinamide transport by proton symport reversible, periplasmatic (NCAMt2rpp)
   H+ [cytoplasm] + Nicotinamide [cytoplasm] <-> H+ [periplasm] + Nicotinamide [periplasm]

153. Nicotinamide diffusion extracellular to periplasm (NCAMtex)
   Nicotinamide [extracellular] <-> Nicotinamide [periplasm]

154. Nitrosochloramphenicol diffusion extracellular to periplasm (NCHLPHNCLtex)
   Nitrosochloramphenicol [extracellular] <-> Nitrosochloramphenicol [periplasm]

155. Nitrosochloramphenicol transport, reversible, hypothetical reaction, periplasmatic (tNCAPpp)
   Nitrosochloramphenicol [periplasm] <-> Nitrosochloramphenicol [cytoplasm]

156. Transport of Ammonium ion, periplasmatic (NH4tbpp)
   Ammonium [periplasm] <-> Ammonium [cytoplasm]

157. Ammonium diffusion extracellular to periplasm (NH4tex)
   Ammonium [extracellular] <-> Ammonium [periplasm]

158. nickel diffusion extracellular to periplasm (NI2tex)
   nickel [extracellular] <-> nickel [periplasm]

159. nickel transport via ABC system, periplasmatic (NIabcpp)
   ATP [cytoplasm] + H2O [cytoplasm] + nickel [periplasm] -> ADP [cytoplasm] + H+ [cytoplasm] + nickel [cytoplasm] + phosphate [cytoplasm]

160. Nitrazepam, Benzalin, Neozepam diffusion extracellular to periplasm (NZPtex)
   Nitrazepam, Benzalin, Neozepam [extracellular] <-> Nitrazepam, Benzalin, Neozepam [periplasm]

161. Nitrazepam transport, reversible, hypothetical reaction, periplasmatic (tNZPpp)
   Nitrazepam, Benzalin, Neozepam [periplasm] <-> Nitrazepam, Benzalin, Neozepam [cytoplasm]

162. O2 transport in via diffusion, periplasmatic (O2t5ipp)
   O2 [periplasm] -> O2 [cytoplasm]

163. O2 diffusion extracellular to periplasm (O2tex)
   O2 [extracellular] <-> O2 [periplasm]

164. Protoheme diffusion extracellular to periplasm (PHEMEtex)
   Protoheme [extracellular] <-> Protoheme [periplasm]

165. Heme transport via ABC system, periplasmatic (HEMEtipp)
   ATP [cytoplasm] + H2O [cytoplasm] + Protoheme [periplasm] -> ADP [cytoplasm] + H+ [cytoplasm] + Protoheme [cytoplasm] + phosphate [cytoplasm]

166. L-phenylalanine diffusion extracellular to periplasm (PHE_Ltex)
   L-phenylalanine [extracellular] <-> L-phenylalanine [periplasm]

167. L-phenylalanine reversible transport via proton symport, periplasmatic (PHEt2rpp)
   H+ [periplasm] + L-phenylalanine [periplasm] <-> H+ [cytoplasm] + L-phenylalanine [cytoplasm]

168. Pimelate diffusion extracellular to periplasm (PIMEtex)
   Pimelate [extracellular] <-> Pimelate [periplasm]

169. pimelate transport via diffusion, reversible, periplasmatic (PIMEtrpp)
   Pimelate [periplasm] <-> Pimelate [cytoplasm]

170. Transport of Orthophosphate, periplasmatic (PIt6bpp)
   H+ [periplasm] + phosphate [periplasm] <-> H+ [cytoplasm] + phosphate [cytoplasm]

171. hydrogenphosphate diffusion extracellular to periplasm (PItex)
   phosphate [extracellular] <-> phosphate [periplasm]

172. (R)-Pantothenate diffusion extracellular to periplasm (PNTO_Rtex)
   (R)-Pantothenate [extracellular] <-> (R)-Pantothenate [periplasm]

173. Pantothenate sodium symporter, periplasmatic (PNTOt4pp)
   Sodium [periplasm] + (R)-Pantothenate [periplasm] -> Sodium [cytoplasm] + (R)-Pantothenate [cytoplasm]

174. Diphosphate export via proton symport, periplasmatic (PPIt2epp)
   H+ [cytoplasm] + Diphosphate [cytoplasm] -> H+ [periplasm] + Diphosphate [periplasm]

175. Diphosphate diffusion extracellular to periplasm (PPItex)
   Diphosphate [extracellular] <-> Diphosphate [periplasm]

176. L-proline diffusion extracellular to periplasm (PRO_Ltex)
   L-proline [extracellular] <-> L-proline [periplasm]

177. Transport of Proline via Pat4, periplasmatic (PROPAT4tepp)
   L-proline [periplasm] <-> L-proline [cytoplasm]

178. L-proline transport via ABC system, periplasmatic (PROabcpp)
   ATP [cytoplasm] + H2O [cytoplasm] + L-proline [periplasm] -> ADP [cytoplasm] + H+ [cytoplasm] + phosphate [cytoplasm] + L-proline [cytoplasm]

179. L proline transport in via proton symport, periplasmatic (PROt2pp)
   H+ [periplasm] + L-proline [periplasm] -> H+ [cytoplasm] + L-proline [cytoplasm]

180. Na+/Proline-L Symporter, periplasmatic (PROt4pp)
   Sodium [periplasm] + L-proline [periplasm] -> Sodium [cytoplasm] + L-proline [cytoplasm]

181. Putrescine diffusion extracellular to periplasm (PTRCtex)
   Putrescine [extracellular] <-> Putrescine [periplasm]

182. putrescine transport in via proton symport, periplasmatic (PTRCt2pp)
   H+ [periplasm] + Putrescine [periplasm] -> H+ [cytoplasm] + Putrescine [cytoplasm]

183. Pyridoxine diffusion extracellular to periplasm (PYDXNtex)
   Pyridoxine [extracellular] <-> Pyridoxine [periplasm]

184. Pyridoxine transport via ECF transporter, periplasmatic (PYDXNabcpp)
   ATP [cytoplasm] + H2O [cytoplasm] + Pyridoxine [periplasm] -> ADP [cytoplasm] + H+ [cytoplasm] + phosphate [cytoplasm] + Pyridoxine [cytoplasm]

185. pyruvate diffusion extracellular to periplasm (PYRtex)
   Pyruvate [extracellular] <-> Pyruvate [periplasm]

186. Transport of Pyruvate Reversible via Proton Symport, periplasmatic (PYRt2rpp)
   H+ [periplasm] + Pyruvate [periplasm] <-> H+ [cytoplasm] + Pyruvate [cytoplasm]

187. Riboflavin diffusion extracellular to periplasm (RIBFLVtex)
   Riboflavin [extracellular] <-> Riboflavin [periplasm]

188. riboflavin transport in via proton symport reversible, periplasmatic (RIBFLVt2rpp)
   H+ [periplasm] + Riboflavin [periplasm] <-> H+ [cytoplasm] + Riboflavin [cytoplasm]

189. L-serine diffusion extracellular to periplasm (SER_Ltex)
   L-serine [extracellular] <-> L-serine [periplasm]

190. Major Facilitator (Mfs) Tcdb:2.A.18.8.1, periplasmatic (r2471pp)
   H+ [periplasm] + L-serine [periplasm] -> H+ [cytoplasm] + L-serine [cytoplasm]

191. Major Facilitator (Mfs) Tcdb:2.A.1.44.1, periplasmatic (r2526pp)
   L-serine [periplasm] <-> L-serine [cytoplasm]

192. sulfate diffusion extracellular to periplasm (SO4tex)
   sulfate [extracellular] <-> sulfate [periplasm]

193. sulfate transport in via proton symport, periplasmatic (SO4t2pp)
   H+ [periplasm] + sulfate [periplasm] <-> H+ [cytoplasm] + sulfate [cytoplasm]

194. Spermidine diffusion extracellular to periplasm (SPMDtex)
   Spermidine [extracellular] <-> Spermidine [periplasm]

195. spermidine transport via ABC system, periplasmatic (SPMDabcpp), EC 3.6.3.31
   ATP [cytoplasm] + H2O [cytoplasm] + Spermidine [periplasm] -> ADP [cytoplasm] + H+ [cytoplasm] + phosphate [cytoplasm] + Spermidine [cytoplasm]

196. Succinate diffusion extracellular to periplasm (SUCCtex)
   Succinate [extracellular] <-> Succinate [periplasm]

197. succinate transport via proton symport, periplasmatic (SUCCt2rpp)
   H+ [periplasm] + Succinate [periplasm] <-> H+ [cytoplasm] + Succinate [cytoplasm]

198. Taurine diffusion extracellular to periplasm (TAURtex)
   Taurine [extracellular] <-> Taurine [periplasm]

199. Taurocholate diffusion extracellular to periplasm (TCHOLAtex)
   taurocholate [extracellular] <-> taurocholate [periplasm]

200. taurochenodeoxycholate diffusion extracellular to periplasm (TDCHOLAtex)
   taurochenodeoxycholate [extracellular] <-> taurochenodeoxycholate [periplasm]

201. Taurodeoxycholic acid diffusion extracellular to periplasm (TDECHOLAtex)
   Taurodeoxycholic acid [extracellular] <-> Taurodeoxycholic acid [periplasm]

202. Thiamin diffusion extracellular to periplasm (THMtex)
   Thiamin [extracellular] <-> Thiamin [periplasm]

203. Thiamine Transport in via Proton Antiport, periplasmatic (THMt3pp)
   H+ [cytoplasm] + Thiamin [periplasm] <-> H+ [periplasm] + Thiamin [cytoplasm]

204. Thymidine diffusion extracellular to periplasm (THYMDtex)
   Thymidine [extracellular] <-> Thymidine [periplasm]

205. Thymidine Transport in via Proton Symport Reversible, periplasmatic (THMDt2rpp)
   H+ [periplasm] + Thymidine [periplasm] <-> H+ [cytoplasm] + Thymidine [cytoplasm]

206. Urea diffusion extracellular to periplasm (UREAtex)
   Urea [extracellular] <-> Urea [periplasm]

207. Urea Transport via Facilitate Diffusion, periplasmatic (UREAtpp)
   Urea [periplasm] <-> Urea [cytoplasm]

208. L-valine diffusion extracellular to periplasm (VAL_Ltex)
   L-valine [extracellular] <-> L-valine [periplasm]

209. L-valine reversible transport via proton symport, periplasmatic (VALt2rpp)
   H+ [periplasm] + L-valine [periplasm] <-> H+ [cytoplasm] + L-valine [cytoplasm]